methylglyoxal degradation I in an organism or community that the file does not name
Subsystem of bin1 (pavan-kumar-s/community_modelling), a genome-scale metabolic model of an organism or community that the file does not name. It holds 3 reactions and 2 genes.

- H2O + (R)-S-Lactoylglutathione -> H+ + GSH + D-Lactate in the cytosol. (R)-S-Lactoylglutathione hydrolase (EC 3.1.2.6, 3.1.2.8), encoded by NODE_3_7277_6525. KEGG R01736; MetaNetX MNXR100353.
- (R)-S-Lactoylglutathione <-> GSH + 2-Oxopropanal in the cytosol. (R)-S-Lactoylglutathione methylglyoxal-lyase (isomerizing) (EC 4.4.1.5), encoded by NODE_1_1358102_1358506. KEGG R02530; MetaNetX MNXR100355.
- H2O + S-(2-Hydroxyacyl)glutathione -> GSH + 2-Hydroxy carboxylate in the cytosol. S-(2-Hydroxyacyl)glutathione hydrolase (EC 3.1.2.6, 3.1.2.8), encoded by NODE_3_7277_6525. KEGG R04090; MetaNetX MNXR108648.